Arthrobacter_sp__Leaf145_SEED_model (roschlec/phdproject): Pentose phosphate pathway
Organism: Arthrobacter sp. Leaf145
18 reactions and 28 genes.
The model file names no subsystems; reactions are grouped by the subsystem or pathway that their identifiers have in BiGG, VMH, KEGG or MetaCyc, so a group may be only a fragment of its pathway.

1. ATP:D-ribose 5-phosphotransferase, EC 2.7.1.15
   ATP + D-Ribose ⇌ ADP + H+ + ribose-5-phosphate  (cytosol_0)
   Genes: fig|1736274.4.peg.2176 or fig|1736274.4.peg.1251

2. D ribose 5 phosphate aldose ketose isomerase, EC 5.3.1.6
   ribose-5-phosphate ⇌ D-Ribulose5-phosphate  (cytosol_0)
   Genes: fig|1736274.4.peg.2156 or fig|1736274.4.peg.1943 or fig|1736274.4.peg.981

3. D-Ribulose-5-phosphate 3-epimerase, EC 5.1.3.1
   D-Ribulose5-phosphate ⇌ D-Xylulose5-phosphate  (cytosol_0)
   Genes: fig|1736274.4.peg.3997 or fig|1736274.4.peg.2920

4. D Xylulose 5 phosphate D glyceraldehyde 3 phosphate lyase adding phosphate acetyl phosphate forming, EC 4.1.2.22, 4.1.2.9
   Phosphate + D-Xylulose5-phosphate → H2O + Glyceraldehyde3-phosphate + Acetylphosphate  (cytosol_0)
   Genes: fig|1736274.4.peg.3184

5. 2 dehydro 3 deoxy D gluconate 6 phosphate D glyceraldehyde 3 phosphate lyase, EC 4.1.2.-, 4.1.2.14
   2-Keto-3-deoxy-6-phosphogluconate ⇌ Pyruvate + Glyceraldehyde3-phosphate  (cytosol_0)
   Genes: (fig|1736274.4.peg.3259 or fig|1736274.4.peg.1894) and (fig|1736274.4.peg.1894 or fig|1736274.4.peg.3259)

6. sedoheptulose 7 phosphate D glyceraldehyde 3 phosphate glyceronetransferase, EC 2.2.1.2
   Glyceraldehyde3-phosphate + Sedoheptulose7-phosphate ⇌ D-fructose-6-phosphate + D-Erythrose4-phosphate  (cytosol_0)
   Genes: fig|1736274.4.peg.2848

7. 2 deoxy D ribose 5 phosphate acetaldehyde lyase D glyceraldehyde 3 phosphate forming, EC 4.1.2.4
   deoxyribose-5-phosphate ⇌ Acetaldehyde + Glyceraldehyde3-phosphate  (cytosol_0)
   Genes: fig|1736274.4.peg.2445

8. Sedoheptulose 7 phosphate D glyceraldehyde 3 phosphate glycolaldehyde transferase, EC 2.2.1.1
   Glyceraldehyde3-phosphate + Sedoheptulose7-phosphate ⇌ ribose-5-phosphate + D-Xylulose5-phosphate  (cytosol_0)
   Genes: fig|1736274.4.peg.2849 or fig|1736274.4.peg.1937 or fig|1736274.4.peg.1938

9. ATP D ribose 5 phosphate diphosphotransferase, EC 2.7.6.1
   ATP + ribose-5-phosphate ⇌ AMP + H+ + PRPP  (cytosol_0)
   Genes: fig|1736274.4.peg.2430

10. D-Ribose 1,5-phosphomutase, EC 5.4.2.2, 5.4.2.7
   Ribose 1-phosphate ⇌ ribose-5-phosphate  (cytosol_0)
   Genes: fig|1736274.4.peg.3830

11. Deoxyribokinase, EC 2.7.1.15
   ADP + H+ + deoxyribose-5-phosphate ⇌ ATP + Thyminose  (cytosol_0)
   Genes: fig|1736274.4.peg.2176 or fig|1736274.4.peg.1251

12. beta-D-Glucose-6-phosphate:NADP+ 1-oxoreductase, EC 1.1.1.49
   NADP + beta-D-Glucose 6-phosphate ⇌ NADPH + H+ + 6-phospho-D-glucono-1-5-lactone  (cytosol_0)
   Genes: fig|1736274.4.peg.2846 or fig|1736274.4.peg.912

13. 6-Phospho-D-glucono-1,5-lactone lactonohydrolase, EC 3.1.1.31
   H2O + 6-phospho-D-glucono-1-5-lactone → H+ + 6-Phospho-D-gluconate  (cytosol_0)
   Genes: fig|1736274.4.peg.2844

14. 6-Phospho-D-gluconate:NADP+ 2-oxidoreductase (decarboxylating), EC 1.1.1.351, 1.1.1.44
   NADP + 6-Phospho-D-gluconate → NADPH + CO2 + D-Ribulose5-phosphate  (cytosol_0)
   Genes: fig|1736274.4.peg.951 or fig|1736274.4.peg.3484

15. ATP:D-Gluconate 6-phosphotransferase, EC 2.7.1.12
   ATP + GLCN ⇌ ADP + H+ + 6-Phospho-D-gluconate  (cytosol_0)
   Genes: (fig|1736274.4.peg.1748 or fig|1736274.4.peg.628 or fig|1736274.4.peg.1743) or (fig|1736274.4.peg.1743 or fig|1736274.4.peg.628 or fig|1736274.4.peg.1748)

16. D-Glucono-1,5-lactone lactonohydrolase, EC 3.1.1.17
   H2O + Gluconolactone → H+ + GLCN  (cytosol_0)
   Genes: fig|1736274.4.peg.2084

17. D gluconate hydro lyase 2 dehydro 3 deoxy D gluconate forming, EC 4.2.1.140, 4.2.1.39
   GLCN → H2O + 2-keto-3-deoxygluconate  (cytosol_0)
   Genes: fig|1736274.4.peg.3790

18. ATP:2-dehydro-3-deoxy-D-gluconate 6-phosphotransferase, EC 2.7.1.178, 2.7.1.45
   ATP + 2-keto-3-deoxygluconate ⇌ ADP + H+ + 2-Keto-3-deoxy-6-phosphogluconate  (cytosol_0)
   Genes: fig|1736274.4.peg.1897